One subsystem of SRR9222265.asm1 (Gibbons-Lab/2021_microbiome_course_data), a genome-scale metabolic model of an organism or community that the file does not name: 3 reactions and 1 gene.
The model file names no subsystems; reactions are grouped by the subsystem or pathway that their identifiers have in BiGG, VMH, KEGG or MetaCyc, so a group may be only a fragment of its pathway.

- H2O + Mannotetraose → D-Mannose + Mannotriose (beta-1,4) in the cytosol. Mannase, encoded by k141_1_377. MetaNetX MNXR101388.
- H2O + Mannotriose (beta-1,4) → D-Mannose + Mannobiose (beta-1,4) in the cytosol. Mannase, encoded by k141_1_377. MetaNetX MNXR101387.
- H2O + Mannobiose (beta-1,4) → 2 D-Mannose in the cytosol. Mannase, encoded by k141_1_377. MetaNetX MNXR101386.

Subsystem: Mannan Metabolism